One subsystem of AGORA2 Streptococcus anginosus 1 2 62CV, a genome-scale metabolic model of Streptococcus anginosus 1 2 62CV, version 2.01: 5 reactions and 4 genes.

1. aconitase (half-reaction A, Citrate hydro-lyase), EC 4.2.1.3
   Citrate ⇌ cis-Aconitate + H2O  (cytosol)
   Genes: 742820.3.peg.888
   MetaNetX MNXR443

2. aconitase (half-reaction B, Isocitrate hydro-lyase), EC 4.2.1.3
   cis-Aconitate + H2O ⇌ Isocitrate  (cytosol)
   Genes: 742820.3.peg.888
   MetaNetX MNXR30609

3. Isocitrate Dehydrogenase (NADP), EC 1.1.1.42
   Isocitrate + NADP+ → 2-Oxoglutarate + CO2 + NADPH  (cytosol)
   Genes: 742820.3.886_7.peg

4. Oxaloacetate synthase, reversible, EC 2.3.3.1, 2.3.3.3, 4.1.3.7
   Citrate + CoA + H+ ⇌ Acetyl-CoA + H2O + Oxaloacetate  (cytosol)
   Genes: 742820.3.887.peg
   MetaNetX MNXR1298

5. phosphoenolpyruvate carboxykinase, EC 4.1.1.49
   ATP + Oxaloacetate → ADP + CO2 + Phosphoenolpyruvate  (cytosol)
   Genes: 742820.3.983_20.peg

Subsystem: Citric acid cycle